# beta-Lactam resistance - Helicobacter cetorum MIT 99-5656
KEGG pathway hcm01501
Organism: Helicobacter cetorum MIT 99-5656 (Prokaryotes > Bacteria > Campylobacterota > Helicobacter)
Projected from a reference pathway through KEGG orthologs, so not all of it need apply to this organism.
Class: Human Diseases > Drug resistance: antimicrobial

Interactions and regulation (reference wiring, genes placed by orthology):
- Key: -> activation, -| inhibition, => induced expression, =| repressed expression, --- binding, -+- dissociation, ..> indirect effect, -/- lost interaction, ... state change.
- beta-Lactam antibiotics -| HCD_01265 [mrcA]; HCD_03750 [mrdA]; HCD_03790 [ftsI]

Genes:
- HCD_01265: penicillin-binding protein 1A [K05366; EC 2.4.99.28, 3.4.16.4]
- HCD_03750: penicillin-binding protein 2 [K05515; EC 3.4.16.4]
- HCD_03790: cell division protein [K03587; EC 3.4.16.4]
